Methane metabolism in an organism or community that the file does not name
Subsystem of Photobacterium_sp_A22_bc66_testmultiplegenomes (TheMEMOLab/SalmonMicrobialGenomeAtlas_SMGA), a genome-scale metabolic model of an organism or community that the file does not name. It holds 6 reactions and 10 genes.
The model file names no subsystems; reactions are grouped by the subsystem or pathway that their identifiers have in BiGG, VMH, KEGG or MetaCyc, so a group may be only a fragment of its pathway.

- H2O + S-Formylglutathione ⇌ H+ + Reduced glutathione + Formate in the cytosol. S Formylglutathione hydrolase (EC 3.1.2.12), encoded by Photobacterium_sp._A22_bc66__testmultiplegenomes.RAST.CDS.3234 or Photobacterium_sp._A22_bc66__testmultiplegenomes.RAST.CDS.4369 or Photobacterium_sp._A22_bc66__testmultiplegenomes.RAST.CDS.4368.
- Reduced glutathione + Formaldehyde ⇌ Hydroxymethylglutathione in the cytosol. S hydroxymethylglutathione synthase (EC 4.4.1.22), encoded by Photobacterium_sp._A22_bc66__testmultiplegenomes.RAST.CDS.4371.
- NAD+ + Hydroxymethylglutathione ⇌ H+ + NADH + S-Formylglutathione in the cytosol. S hydroxymethylglutathione dehydrogenase (EC 1.-.-.-, 1.1.1.284), encoded by Photobacterium_sp._A22_bc66__testmultiplegenomes.RAST.CDS.3233 or Photobacterium_sp._A22_bc66__testmultiplegenomes.RAST.CDS.2516.
- ATP + D-Fructose 6-phosphate → H+ + ADP + D-Fructose 1,6-bisphosphate in the cytosol. ATP D fructose 6 phosphate 1 phosphotransferase (EC 2.7.1.11), encoded by Photobacterium_sp._A22_bc66__testmultiplegenomes.RAST.CDS.571.
- H2O + D-Fructose 1,6-bisphosphate → Phosphate + D-Fructose 6-phosphate in the cytosol. D Fructose 1 6 bisphosphate 1 phosphohydrolase (EC 3.1.3.11), encoded by Photobacterium_sp._A22_bc66__testmultiplegenomes.RAST.CDS.61 or Photobacterium_sp._A22_bc66__testmultiplegenomes.RAST.CDS.579.
- D-Fructose 1,6-bisphosphate ⇌ Dihydroxyacetone phosphate + Glyceraldehyde 3-phosphate in the cytosol. D fructose 1 6 bisphosphate D glyceraldehyde 3 phosphate lyase glycerone phosphate forming (EC 4.1.2.13), encoded by Photobacterium_sp._A22_bc66__testmultiplegenomes.RAST.CDS.873.

Genes: Photobacterium_sp._A22_bc66__testmultiplegenomes.RAST.CDS.3234, Photobacterium_sp._A22_bc66__testmultiplegenomes.RAST.CDS.4369, Photobacterium_sp._A22_bc66__testmultiplegenomes.RAST.CDS.4368, Photobacterium_sp._A22_bc66__testmultiplegenomes.RAST.CDS.571, Photobacterium_sp._A22_bc66__testmultiplegenomes.RAST.CDS.61, Photobacterium_sp._A22_bc66__testmultiplegenomes.RAST.CDS.579, Photobacterium_sp._A22_bc66__testmultiplegenomes.RAST.CDS.873, Photobacterium_sp._A22_bc66__testmultiplegenomes.RAST.CDS.4371, Photobacterium_sp._A22_bc66__testmultiplegenomes.RAST.CDS.3233, Photobacterium_sp._A22_bc66__testmultiplegenomes.RAST.CDS.2516